Cardiolipin Biosynthesis CL(20:2(11Z,14Z)/14:0/18:4(6Z,9Z,12Z,15Z)/16:1(9Z)) (SMP0307240, PW312896)

Organism: Mus musculus
Category: Metabolite Pathway / Metabolic
Propagated by homology from PW230652

Description
Cardiolipin (CL) is an important component of the inner mitochondrial membrane where it constitutes about 20% of the total lipid composition. It is essential for the optimal function of numerous enzymes that are involved in mitochondrial energy metabolism (Wikipedia). Cardiolipin biosynthesis occurs mainly in the mitochondria, but there also exists an alternative synthesis route for CDP-diacylglycerol that takes place in the endoplasmic reticulum. This second route may supplement this pathway. All membrane-localized enzymes are coloured dark green in the image. First, dihydroxyacetone phosphate (or glycerone phosphate) from glycolysis is used by the cytosolic enzyme glycerol-3-phosphate dehydrogenase [NAD(+)] to synthesize sn-glycerol 3-phosphate. Second, the mitochondrial outer membrane enzyme glycerol-3-phosphate acyltransferase esterifies an acyl-group to the sn-1 position of sn-glycerol 3-phosphate to form 1-acyl-sn-glycerol 3-phosphate (lysophosphatidic acid or LPA). Third, the enzyme 1-acyl-sn-glycerol-3-phosphate acyltransferase converts LPA into phosphatidic acid (PA or 1,2-diacyl-sn-glycerol 3-phosphate) by esterifying an acyl-group to the sn-2 position of the glycerol backbone. PA is then transferred to the inner mitochondrial membrane to continue cardiolipin synthesis. Fourth, magnesium-dependent phosphatidate cytidylyltransferase catalyzes the conversion of PA into CDP-diacylglycerol. Fifth, CDP-diacylglycerol--glycerol-3-phosphate 3-phosphatidyltransferase synthesizes phosphatidylglycerophosphate (PGP). Sixth, phosphatidylglycerophosphatase and protein-tyrosine phosphatase dephosphorylates PGP to form phosphatidylglycerol (PG). Last, cardiolipin synthase catalyzes the synthesis of cardiolipin by transferring a phosphatidyl group from a second CDP-diacylglycerol to PG. It requires a divalent metal cation cofactor.

Proteins
Glycerol-3-phosphate dehydrogenase [NAD(+)], cytoplasmic (Gpd1, P13707); Glycerol-3-phosphate dehydrogenase [NAD(+)], cytoplasmic (Gpd1, Q5DTS5); 1-Acyl-sn-glycerol-3-phosphate acyltransferase epsilon (Agpat5, Q9D1E8); 1-acyl-sn-glycerol-3-phosphate acyltransferase epsilon (Agpat5, Q8CGN6); Phosphatidate cytidylyltransferase 2 (Cds2, Q99L43); Phosphatidate cytidylyltransferase 2 (Cds2, Q6NSU1); CDP-diacylglycerol--glycerol-3-phosphate 3-phosphatidyltransferase, mitochondrial (Pgs1, Q8BHF7); CDP-diacylglycerol--glycerol-3-phosphate 3-phosphatidyltransferase, mitochondrial (Pgs1, Q8R4R7); Phosphatidylglycerophosphatase and protein-tyrosine phosphatase 1 (Ptpmt1, Q66GT5); Phosphatidylglycerophosphatase and protein-tyrosine phosphatase 1 (Ptpmt1, Q9D622); Glycerol-3-phosphate acyltransferase; Cardiolipin synthase

Genes in the diagram
Gpam, Crls1

Metabolites
Coenzyme A; Cytidine monophosphate; Cytidine triphosphate; Dihydroxyacetone phosphate; Eicosadienoyl-CoA; Glycerol 3-phosphate; Hydrogen Ion; LysoPA(20:2(11Z,14Z)/0:0); NAD; NADH; PA(20:2(11Z,14Z)/14:0); PG(16:0/16:0); Phosphate; Pyrophosphate; Tetradecanoyl-CoA ; Water

Reactions among these elements
1. Dihydroxyacetone phosphate + NADH => Glycerol 3-phosphate + NAD; enzyme: Glycerol-3-phosphate dehydrogenase [NAD(+)], cytoplasmic (Gpd1)
2. Eicosadienoyl-CoA + Glycerol 3-phosphate => Coenzyme A + LysoPA(20:2(11Z,14Z)/0:0); enzyme: Glycerol-3-phosphate acyltransferase (Gpam)

References
PMID 3027100, PMID 3755721, PMID 3015943, PMID 1721057, PMID 16682971, PMID 16141072